One subsystem of AGORA2 Parabacteroides distasonis CL09T03C24, a genome-scale metabolic model of Parabacteroides distasonis CL09T03C24, version 2.01: 181 reactions and 5 genes.
Reactions are grouped by the subsystem they have in other AGORA2 strains.

- 1-hydroxy S-ibuprofen-glucuronide + H2O => 1-hydroxy S-ibuprofen + D-glucuronate + H+ in the periplasm. 1-hydroxy S-ibuprofen beta-glucuronidase  extracellular, periplasmatic, no gene assigned.
- 1-OH-midazolam-glucuronide + H2O => 1-OH-midazolam + D-glucuronate in the periplasm. 1-OH-midazolam-glucuronide beta-glucuronidase  extracellular, periplasmatic, no gene assigned.
- 2-hydroxy-atorvastatin-acyl-glucuronide + H2O => 2-hydroxy-atorvastatin-acid / ortho-hydroxy-atorvastatin acid + D-glucuronate + H+ in the periplasm. 2-hydroxy-atorvastatin-acyl-glucuronide beta-glucuronidase  extracellular, periplasmatic, no gene assigned.
- 2-hydroxy-atorvastatin-lactone-glucuronide + H2O => 2-hydroxy-atorvastatin-lactone / ortho-hydroxy-atorvastatin lactone + D-glucuronate in the periplasm. 2-hydroxy-atorvastatin-lactone-glucuronide beta-glucuronidase  extracellular, periplasmatic, no gene assigned.
- 2-hydroxy S-ibuprofen-glucuronide + H2O => 2-hydroxy-S-ibuprofen + D-glucuronate + H+ in the periplasm. 2-hydroxy-S-ibuprofen beta-glucuronidase  extracellular, periplasmatic, no gene assigned.
- 2-Hydroxy Carbamazepine Glucuronide + H2O => 2-Hydroxycarbamazepine + D-glucuronate in the periplasm. 2-Hydroxy Carbamazepine Glucuronide beta-glucuronidase  extracellular, periplasmatic, no gene assigned.
- 2-Hydroxymetronidazole Glucuronide + H2O => 2-Hydroxymetronidazole + D-glucuronate in the periplasm. 2-Hydroxymetronidazole Glucuronide beta-glucuronidase  extracellular, periplasmatic, no gene assigned.
- 3-hydroxy S-ibuprofen-glucuronide + H2O => 3-hydroxy S-ibuprofen + D-glucuronate + H+ in the periplasm. 3-hydroxy S-ibuprofen beta-glucuronidase  extracellular, periplasmatic, no gene assigned.
- 3-Hydroxy Carbamazepine Glucuronide + H2O => 3-Hydroxycarbamazepine + D-glucuronate in the periplasm. 3-Hydroxy Carbamazepine Glucuronide beta-glucuronidase  extracellular, periplasmatic, no gene assigned.
- 3-Hydroxydesloratadine Glucuronide + H2O => 3-Hydroxydesloratadine + D-glucuronate in the periplasm. 3-Hydroxydesloratadine Glucuronide beta-glucuronidase  extracellular, periplasmatic, no gene assigned.
- 3-Hydroxy N-Desethylamiodarone Glucuronide (3-Hydroxy_MDEA_Glc) (M15) + H2O => 3-Hydroxy N-Desethylamiodarone (3-Hydroxy_MDEA) (M8) + D-glucuronate in the periplasm. 3-Hydroxy N-Desethylamiodarone Glucuronide (3-Hydroxy_MDEA_Glc) (M15) beta-glucuronidase  extracellular, periplasmatic, no gene assigned.
- 3-Hydroxymorphinan O-Glucuronide + H2O => 3-Hydroxymorphinan + D-glucuronate in the periplasm. 3-Hydroxymorphinan O-Glucuronide beta-glucuronidase  extracellular, periplasmatic, no gene assigned.
- 4-Dehydroxytempol 1-O-Glucuronide + H2O => 4-Dehydroxytempol + D-glucuronate + H+ in the periplasm. 4-Dehydroxytempol 1-O-Glucuronide beta-glucuronidase  extracellular, periplasmatic, no gene assigned.
- 4-OH-midazolam-glucuronide + H2O => 4-OH-midazolam + D-glucuronate in the periplasm. 4-OH-midazolam-glucuronide beta-glucuronidase  extracellular, periplasmatic, no gene assigned.
- 4-Hydroxydiclofenac Glucuronide + H2O => 4-Hydroxydiclofenac + D-glucuronate + H+ in the periplasm. 4-Hydroxydiclofenac Glucuronide beta-glucuronidase  extracellular, periplasmatic, no gene assigned.
- 4-Hydroxybenzyl Ketoprofen Glucuronide + H2O => 4-Hydroxybenzyl Ketoprofen + D-glucuronate + H+ in the periplasm. 4-Hydroxybenzyl Ketoprofen Glucuronide beta-glucuronidase  extracellular, periplasmatic, no gene assigned.
- 4-Hydroxy Levamisole Glucuronide + H2O => 4-Hydroxy Levamisole (M1) + D-glucuronate in the periplasm. 4-Hydroxy Levamisole Glucuronide beta-glucuronidase  extracellular, periplasmatic, no gene assigned.
- 4-Hydroxymethamphetamine Glucuronide + H2O => 4-Hydroxymethamphetamine + D-glucuronate + H+ in the periplasm. 4-Hydroxymethamphetamine Glucuronide beta-glucuronidase  extracellular, periplasmatic, no gene assigned.
- 4-Hydroxypropranolol Glucuronide + H2O => 4-Hydroxypropanolol + D-glucuronate in the periplasm. 4-Hydroxypropranolol Glucuronide beta-glucuronidase  extracellular, periplasmatic, no gene assigned.
- 4-Hydroxy Triazolam Glucuronide + H2O => 4-Hydroxytriazolam + D-glucuronate in the periplasm. 4-Hydroxy Triazolam Glucuronide beta-glucuronidase  extracellular, periplasmatic, no gene assigned.
- 4-Hydroxyvoriconazole Glucuronide + H2O => 4-Hydroxyvoriconazole + D-glucuronate + H+ in the periplasm. 4-Hydroxyvoriconazole Glucuronide beta-glucuronidase  extracellular, periplasmatic, no gene assigned.
- 5,6-Dihydro-5-fluorouracil + NADP+ <=> 5-Fluorouracil + H+ + NADPH in the cytoplasm. Dihydrouracil Dehydrogenase (NADP) (5,6-dihydro-fluorouracil), encoded by 999417.3.91_36.peg.
- 5-hydroxy-fluvastatin-glucuronide + H2O => 5-hydroxy-fluvastatin + D-glucuronate in the periplasm. 5-hydroxy-fluvastatin-glucuronide beta-glucuronidase  extracellular, periplasmatic, no gene assigned.
- 5-Hydroxy-Sulfapyridine-O-Glucuronide + H2O => 5-Hydroxy-Sulfapyridine + D-glucuronate + H+ in the periplasm. 5-Hydroxy-Sulfapyridine-O-Glucuronide beta-glucuronidase  extracellular, periplasmatic, no gene assigned.
- 6-beta-OH-gliclazide-glucuronide + H2O => 6-beta-OH-gliclazide + D-glucuronate in the periplasm. 6-beta-OH-gliclazide-glucuronide beta-glucuronidase  extracellular, periplasmatic, no gene assigned.
- 6-hydroxy-fluvastatin-glucuronide + H2O => 6-hydroxy-fluvastatin + D-glucuronate in the periplasm. 6-hydroxy-fluvastatin-glucuronide beta-glucuronidase  extracellular, periplasmatic, no gene assigned.
- 7-beta-OH-gliclazide-glucuronide + H2O => 7-beta-OH-gliclazide + D-glucuronate in the periplasm. 7-beta-OH-gliclazide beta-glucuronidase  extracellular, periplasmatic, no gene assigned.
- 7-hydroxy-Efavirenz Glucuronide + H2O => 7-hydroxy-Efavirenz + D-glucuronate + H+ in the periplasm. 7-hydroxy-Efavirenz Glucuronide beta-glucuronidase  extracellular, periplasmatic, no gene assigned.
- 8,14-Dihydroxyefavirenz Glucuronide + H2O => 8,14-Dihydroxyefavirenz + D-glucuronate + H+ in the periplasm. 8 14-Dihydroxyefavirenz Glucuronide beta-glucuronidase  extracellular, periplasmatic, no gene assigned.
- 8-hydroxy-Efavirenz Glucuronide + H2O => 8-hydroxy-Efavirenz + D-glucuronate + H+ in the periplasm. 8-hydroxy-Efavirenz Glucuronide beta-glucuronidase  extracellular, periplasmatic, no gene assigned.
- Acetaminophen glucuronide + H2O => acetaminophen/ paracetamol + D-glucuronate in the periplasm. Acetaminophen glucuronide beta-glucuronidase  extracellular, periplasmatic, no gene assigned.
- Acetaminophen Glucuronide + H2O => acetaminophen/ paracetamol + D-glucuronate in the periplasm. Acetaminophen Glucuronide beta-glucuronidase  extracellular, periplasmatic, no gene assigned.
- Acetyl 4-Aminobenzoylglycine Glucuronide + H2O => Acetyl 4-Aminobenzoylglycine + D-glucuronate in the periplasm. Acetyl 4-Aminobenzoylglycine Glucuronide beta-glucuronidase  extracellular, periplasmatic, no gene assigned.
- O2 [periplasm] + R788 (Fostamatinib) [periplasm] => CO2 [periplasm] + H+ [cytoplasm] + phosphate [cytoplasm] + R406 [periplasm]. Glycerone Phosphate Phosphohydrolase (Fostamatinib), periplasmatic, no gene assigned.
- 4-Hydroxyalprazolam Glucuronide + H2O => 4-Hydroxyalprazolam + D-glucuronate in the periplasm. 4-Hydroxyalprazolam Glucuronide beta-glucuronidase  extracellular, periplasmatic, no gene assigned.
- Alpha-Hydroxyalprazolam Glucuronide + H2O => Alpha-Hydroxyalprazolam + D-glucuronate in the periplasm. Alpha-Hydroxyalprazolam Glucuronide beta-glucuronidase  extracellular, periplasmatic, no gene assigned.
- Desmethylalfentanil Glucuronide (AM14 Glucuronide) + H2O => Desmethylalfentanil (AM14) + D-glucuronate + H+ in the periplasm. Desmethylalfentanil Glucuronide (AM14 Glucuronide) beta-glucuronidase  extracellular, periplasmatic, no gene assigned.
- AM1c-glucuronide (cyclosporine) + H2O => AM1c (cyclosporine) + D-glucuronate in the periplasm. AM1c-glucuronide (cyclosporine) beta-glucuronidase  extracellular, periplasmatic, no gene assigned.
- N-(4-Hydroxyphenyl)Propanamide Glucuronide (AM5 Glucuronide) + H2O => N-(4-Hydroxyphenyl)Propanamide (AM5) + D-glucuronate + H+ in the periplasm. N-(4-Hydroxyphenyl)Propanamide Glucuronide (AM5 Glucuronide) beta-glucuronidase  extracellular, periplasmatic, no gene assigned.
- Desmethylnoralfentanil Glucuronide (AM6 Glucuronide) + H2O => Desmethylnoralfentanil (AM6) + D-glucuronate + H+ in the periplasm. Desmethylnoralfentanil Glucuronide (AM6 Glucuronide) beta-glucuronidase  extracellular, periplasmatic, no gene assigned.
- Carboxylamiodarone Glucuronide (M19) + H2O => Carboxylamiodarone (M12) + D-glucuronate + H+ in the periplasm. Carboxylamiodarone Glucuronide (M19) beta-glucuronidase  extracellular, periplasmatic, no gene assigned.
- Amiodarone Glucuronide (M16) + H2O => Amiodarone + D-glucuronate + H+ in the periplasm. Amiodarone Glucuronide (M16) beta-glucuronidase  extracellular, periplasmatic, no gene assigned.
- Amantadine M6 Glucuronide + H2O => Oxidation Product Of M3 M6 + D-glucuronate in the periplasm. Amantadine M6 Glucuronide beta-glucuronidase  extracellular, periplasmatic, no gene assigned.
- 4-Aminobenzoylglycine Glucuronide + H2O => 4-Aminobenzoylglycine + D-glucuronate in the periplasm. 4-Aminobenzoylglycine Glucuronide beta-glucuronidase  extracellular, periplasmatic, no gene assigned.
- atorvastatin-acyl-glucuronide / G2 => atorvastatin-lactone + D-glucuronate in the periplasm. atorvastatin-acyl-glucuronide / G2 beta-glucuronidase  extracellular, periplasmatic, no gene assigned.
- atorvastatin-ether-glucuronide -G1 + 2 H2O => atorvastatin-acid + 2 D-glucuronate in the periplasm. atorvastatin-ether-glucuronide -G1 beta-glucuronidase  extracellular, periplasmatic, no gene assigned.
- atorvastatin-lactone-ether-glucuronide / G3 + H2O => atorvastatin-lactone + D-glucuronate in the periplasm. atorvastatin-lactone-ether-glucuronide / G3 beta-glucuronidase  extracellular, periplasmatic, no gene assigned.
- Bis-(P-Hydroxy-Phenyl)-Pyridyl-2-Methane Glucuronide + H2O => (Bis-(P-Hydroxyphenyl)-Pyridyl-2-Methane + D-glucuronate + H+ in the periplasm. Bis-(P-Hydroxy-Phenyl)-Pyridyl-2-Methane Glucuronide beta-glucuronidase  extracellular, periplasmatic, no gene assigned.
- BILR M10 + H2O => BILR 355 + D-glucuronate + H+ in the periplasm. BILR M10 beta-glucuronidase  extracellular, periplasmatic, no gene assigned.
- BILR M12 + H2O => BILR M7 + D-glucuronate + H+ in the periplasm. BILR M12 beta-glucuronidase  extracellular, periplasmatic, no gene assigned.
- BILR M15 + H2O => BILR M14 + D-glucuronate + H+ in the periplasm. BILR M15 beta-glucuronidase  extracellular, periplasmatic, no gene assigned.
- BILR M16 + H2O => BILR 355 + D-glucuronate + H+ in the periplasm. BILR M16 beta-glucuronidase  extracellular, periplasmatic, no gene assigned.
- Bosentan Glucuronide + H2O => Bosentan + D-glucuronate + H+ in the periplasm. Bosentan Glucuronide beta-glucuronidase  extracellular, periplasmatic, no gene assigned.
- Benzoic Acid Glucuronide + H2O => benzoate + D-glucuronate + H+ in the periplasm. Benzoic acid glucuronide beta-glucuronidase  extracellular, periplasmatic, no gene assigned.
- Chloramphenicol + H+ + NADPH <=> H2O + NADP+ + Nitrosochloramphenicol in the cytoplasm. Chloramphenicol Microbiota nitroreduction, encoded by 999417.3.2297.peg or 999417.3.3716.peg.
- S-carboxy ibuprofen glucuronide + H2O => S-carboxy ibuprofen + D-glucuronate + H+ in the periplasm. S-carboxy ibuprofen beta-glucuronidase  extracellular, periplasmatic, no gene assigned.
- Carbamazepine Glucuronide + H2O => Carbamazepine + D-glucuronate in the periplasm. Carbamazepine Glucuronide beta-glucuronidase  extracellular, periplasmatic, no gene assigned.
- CD6168 Glucuronide + H2O => CD6168 + D-glucuronate + 2 H+ in the periplasm. CD6168 Glucuronide beta-glucuronidase  extracellular, periplasmatic, no gene assigned.
- Chloramphenicol 3-Glucuronide + H2O => Chloramphenicol + D-glucuronate in the periplasm. Chloramphenicol 3-Glucuronide beta-glucuronidase  extracellular, periplasmatic, no gene assigned.
- Carboxycelecoxib Glucuronide + H2O => Carboxycelecoxib + D-glucuronate + H+ in the periplasm. Carboxycelecoxib Glucuronide beta-glucuronidase  extracellular, periplasmatic, no gene assigned.
- Celecoxib Glucuronide + H2O => Celecoxib + D-glucuronate in the periplasm. Celecoxib Glucuronide beta-glucuronidase  extracellular, periplasmatic, no gene assigned.
- Clopidogrel Acyl-Beta-D-Glucuronide + H2O => Clopidogrel Carboxylic Acid + D-glucuronate in the periplasm. Clopidogrel Acyl-Beta-D-Glucuronide beta-glucuronidase  extracellular, periplasmatic, no gene assigned.
- cerivastatin-M1-glucuronide + H2O => cerivastatin-M1 + D-glucuronate in the periplasm. cerivastatin-M1-glucuronide beta-glucuronidase  extracellular, periplasmatic, no gene assigned.
- cerivastatin-M23-glucuronide + H2O => cerivastatin-M23 + D-glucuronate in the periplasm. cerivastatin-M23-glucuronide beta-glucuronidase  extracellular, periplasmatic, no gene assigned.
- Clonazepam + 3 H+ + 3 NADPH <=> 7-Aminoclonazepam + 2 H2O + 3 NADP+ in the cytoplasm. Clonazepam Microbiota nitroreduction, encoded by 999417.3.2297.peg or 999417.3.3716.peg.
- Deaminated Amiodarone Glucuronide (M14) + H2O => Deaminated Amiodarone (M5) + D-glucuronate in the periplasm. Deaminated Amiodarone Glucuronide (M14) beta-glucuronidase  extracellular, periplasmatic, no gene assigned.
- Diclofenac Acyl Glucuronide + H2O => Diclofenac + D-glucuronate + H+ in the periplasm. Diclofenac Acyl Glucuronide beta-glucuronidase  extracellular, periplasmatic, no gene assigned.
- Di-N-Desethylamiodarone Glucuronide Conjugate (DDEA_Glc) + H2O => Di-N-Desethylamiodarone (DDEA) + D-glucuronate in the periplasm. Di-N-Desethylamiodarone Glucuronide Conjugate (DDEA_Glc) beta-glucuronidase  extracellular, periplasmatic, no gene assigned.
- Desmethylastemozole Glucuronide + H2O => Desmethylastemizole + D-glucuronate in the periplasm. Desmethylastemozole Glucuronide beta-glucuronidase  extracellular, periplasmatic, no gene assigned.
- Gemcitabine + H2O + H+ => 2,2-Difluorodeoxyuridine + Ammonium in the cytoplasm. Cytidine Deaminase (Gemcitabine), encoded by 999417.3.1478.peg.
- Digoxin 16-Glucuronide + H2O => Digoxin + D-glucuronate + H+ in the periplasm. Digoxin 16-Glucuronide beta-glucuronidase  extracellular, periplasmatic, no gene assigned.
- Deleobuvir Glucuronide + H2O => Deleobuvir + D-glucuronate + 2 H+ in the periplasm. Deleobuvir Glucuronide beta-glucuronidase  extracellular, periplasmatic, no gene assigned.
- Donepezil Metabolite M11 + H2O => 6-O-Desmethyldonepezil + D-glucuronate in the periplasm. Donepezil Metabolite M11 beta-glucuronidase  extracellular, periplasmatic, no gene assigned.
- Donepezil Metabolite M12 + H2O => 5-O-Desmethyl Donepezil + D-glucuronate in the periplasm. Donepezil Metabolite M12 beta-glucuronidase  extracellular, periplasmatic, no gene assigned.
- Donepezil Metabolite M13 + H2O => Donepezil Metabolite M9 + D-glucuronate in the periplasm. Donepezil Metabolite M13 beta-glucuronidase  extracellular, periplasmatic, no gene assigned.
- Donepezil Metabolite M14 + H2O => Donepezil Metabolite M9 + D-glucuronate in the periplasm. Donepezil Metabolite M14 beta-glucuronidase  extracellular, periplasmatic, no gene assigned.
- Etravarine Dihydroxylated Glucuronide + H2O => Etravarine Dihydroxylated (M4, M5, M6) + D-glucuronate + H+ in the periplasm. Etravarine Dihydroxylated Glucuronide beta-glucuronidase  extracellular, periplasmatic, no gene assigned.
- Dihydroxyvoriconazole Glucuronide + H2O => Dihydroxyvoriconazole + D-glucuronate + H+ in the periplasm. Dihydroxyvoriconazole Glucuronide beta-glucuronidase  extracellular, periplasmatic, no gene assigned.
- Dextrorphan O-Glucuronide + H2O => Dextrorphan + D-glucuronate + H+ in the periplasm. Dextrorphan O-Glucuronide beta-glucuronidase  extracellular, periplasmatic, no gene assigned.
- Efavirenz Glucuronide + H2O => Efavirenz + D-glucuronate + H+ in the periplasm. Efavirenz Glucuronide beta-glucuronidase  extracellular, periplasmatic, no gene assigned.
- Eltrombopag Glucuronide (M2) + H2O => Eltrombopag + D-glucuronate + H+ in the periplasm. Eltrombopag Glucuronide (M2) beta-glucuronidase  extracellular, periplasmatic, no gene assigned.
- Eltrombopag M4 (Glucuronide Conjugate) + H2O => D-glucuronate + H+ + Sb_Y (Intermediate Of M4) in the periplasm. Eltrombopag M4 (Glucuronide Conjugate) beta-glucuronidase  extracellular, periplasmatic, no gene assigned.
- 17beta-estradiol 3-glucosiduronic acid + H2O => Estradiol c + D-glucuronate + H+ in the periplasm. Estradiol-17-glucuronide beta-glucuronidase  extracellular, periplasmatic, no gene assigned.
- 16-Glucuronide-estriol + H2O => Estriol c + D-glucuronate + H+ in the periplasm. Estriol-16-glucuronide beta-glucuronidase  extracellular, periplasmatic, no gene assigned.
- estrone 3-glucosiduronic acid + H2O => Estrone cytosol + D-glucuronate + H+ in the periplasm. Estrone-3-glucuronide beta-glucuronidase  extracellular, periplasmatic, no gene assigned.
- Ezetimibe Glucuronide + H2O => Ezetimibe + D-glucuronate in the periplasm. Ezetimibe Glucuronide beta-glucuronidase  extracellular, periplasmatic, no gene assigned.
- fluvstatin-glucuronide + H2O => fluvastatin + D-glucuronate in the periplasm. fluvstatin-glucuronide beta-glucuronidase  extracellular, periplasmatic, no gene assigned.
- des-isopropyl-dihydro-fluvastatin-tetranor-glucuronide + H2O => des-isopropyl-dihydro-fluvastatin-tetranor + D-glucuronate in the periplasm. des-isopropyl-dihydro-fluvastatin-tetranor-glucuronide beta-glucuronidase  extracellular, periplasmatic, no gene assigned.
- H2O + Lactulose => D-Fructose + D-Galactose in the periplasm. B-Galactosidase (Lactulose), Extracellular, periplasmatic, no gene assigned.
- glycocholate + H2O => Cholate + Glycine + H+ in the periplasm. Glycocholate hydrolysis by bile salt hydrolase (EC 3.5.1.24), periplasmatic, no gene assigned.
- Galantamine Glucuronide + H2O => D-glucuronate + Galantamine in the periplasm. Galantamine Glucuronide beta-glucuronidase  extracellular, periplasmatic, no gene assigned.
- Gemfibrozil 1-O-Beta-Glucuronide + H2O => D-glucuronate + Gemfibrozil + H+ in the periplasm. Gemfibrozil 1-O-Beta-Glucuronide beta-glucuronidase  extracellular, periplasmatic, no gene assigned.
- M3 Glucuronide + H2O => D-glucuronate + Gemfibrozil M3 (Benzoic Acid Metabolite) + H+ in the periplasm. M3 Glucuronide beta-glucuronidase  extracellular, periplasmatic, no gene assigned.
- M2 Glucuronide + H2O => D-glucuronate + Gemfibrozil M2 (Benzyl Alcohol Metabolite) + H+ in the periplasm. M2 Glucuronide beta-glucuronidase  extracellular, periplasmatic, no gene assigned.
- M1 Glucuronide + H2O => D-glucuronate + Gemfibrozil M1 (4-Ring Hydroxylated Metabolite) + H+ in the periplasm. M1 Glucuronide beta-glucuronidase  extracellular, periplasmatic, no gene assigned.
- glucuronide-thiomethyl-acetaminophen conjugate + H2O => D-glucuronate + thiomethyl-conjugate-acetaminophen in the periplasm. glucuronide-thiomethyl-acetaminophen conjugate beta-glucuronidase  extracellular, periplasmatic, no gene assigned.
- ATP [cytoplasm] + H2O [cytoplasm] + potassium [periplasm] => ADP [cytoplasm] + H+ [periplasm] + potassium [cytoplasm] + phosphate [cytoplasm]. H+/K+ Gastric/Non-Gastric P-ATPase And ABC ATPase, periplasmatic (EC 3.6.3.10, 3.6.3.12), no gene assigned.
- H2O + Hesperetin 3,7-Diglucuronide => D-glucuronate + Hesperetin 3-O-Glucuronide (Aglycone Of Hesperidin) in the periplasm. Hesperetin 3 7-Diglucuronide beta-glucuronidase  extracellular, periplasmatic, no gene assigned.
- H2O + Hesperetin 3-O-Glucuronide (Aglycone Of Hesperidin) => D-glucuronate + Hesperetin in the periplasm. Hesperetin 3-O-Glucuronide (Aglycone Of Hesperidin) beta-glucuronidase  extracellular, periplasmatic, no gene assigned.
- H2O + Hesperetin 3,7-Diglucuronide => D-glucuronate + Hesperetin 7-O-Glucuronide (Aglycone Of Hesperidin) in the periplasm. Hesperetin 3 7-Diglucuronide beta-glucuronidase  extracellular, periplasmatic, no gene assigned.
- H2O + Hesperetin 7-O-Glucuronide (Aglycone Of Hesperidin) => D-glucuronate + Hesperetin in the periplasm. Hesperetin 7-O-Glucuronide (Aglycone Of Hesperidin) beta-glucuronidase  extracellular, periplasmatic, no gene assigned.
- H2O + Hesperetin 3-O-Glucuronide 7-Sulfate => D-glucuronate + H+ + Hesperetin 7-O-Sulfate in the periplasm. Hesperetin 3-O-Glucuronide 7-Sulfate beta-glucuronidase  extracellular, periplasmatic, no gene assigned.
- H2O + Hesperetin 7-O-Glucuronide 3-Sulfate => D-glucuronate + H+ + Hesperetin 3-O-Sulfate in the periplasm. Hesperetin 7-O-Glucuronide 3-Sulfate beta-glucuronidase  extracellular, periplasmatic, no gene assigned.
- H2O + ibuprofen acyl glucuronide => D-glucuronate + H+ + ibuprofen-S in the periplasm. ibuprofen acyl glucuronide beta-glucuronidase  extracellular, periplasmatic, no gene assigned.
- H2O + Indomethacin Glucuronide => D-glucuronate + H+ + Indomethacin in the periplasm. Indomethacin Glucuronide beta-glucuronidase  extracellular, periplasmatic, no gene assigned.
- H2O + Indanyl Glucuronide M1 => D-glucuronate + H+ + Indinavir in the periplasm. Indanyl Glucuronide M1 beta-glucuronidase  extracellular, periplasmatic, no gene assigned.
- H2O + Isosorbide 5-Mononitrate 2-Beta-D-Glucuronide => D-glucuronate + Isosorbide 5-Mononitrate in the periplasm. Isosorbide 5-Mononitrate 2-Beta-D-Glucuronide beta-glucuronidase  extracellular, periplasmatic, no gene assigned.
- 2 H2O + Kestose (2 fru, 1 glc inulin-type fructo-oligosaccharide) => 2 D-Fructose + D-glucose in the periplasm. Beta-2-1 fructan degradation, extracellular, periplasmatic, no gene assigned.
- 4 H2O + Kestopentaose (4 fru, 1 glc inulin-type fructo-oligosaccharide) => 4 D-Fructose + D-glucose in the periplasm. Beta-2-1 fructan degradation, extracellular, periplasmatic, no gene assigned.
- 3 H2O + Kestotetraose (3 fru, 1 glc inulin-type fructo-oligosaccharide) => 3 D-Fructose + D-glucose in the periplasm. Beta-2-1 fructan degradation, extracellular, periplasmatic, no gene assigned.
- H2O + Ketoprofen Glucuronide => D-glucuronate + H+ + Ketoprofen (2-(3-Benzoylphenyl)Propionic Acid) in the periplasm. Ketoprofen Glucuronide beta-glucuronidase  extracellular, periplasmatic, no gene assigned.
- H2O + Losartan-N1-glucuronide => D-glucuronate + H+ + Losartan in the periplasm. Losartan-N1-glucuronide beta-glucuronidase  extracellular, periplasmatic, no gene assigned.
- H2O + Losartan-M4 (glucuronide derivative) => D-glucuronate + H+ + Losartan-E3174/ losartan-M6 in the periplasm. Losartan-M4 (glucuronide derivative) beta-glucuronidase  extracellular, periplasmatic, no gene assigned.
- H2O + Losartan-N2-glucuronide / Losartan-M7 => D-glucuronate + H+ + Losartan in the periplasm. Losartan-N2-glucuronide / Losartan-M7 beta-glucuronidase  extracellular, periplasmatic, no gene assigned.
- H2O + Midazolam-Glucuronide => D-glucuronate + Midazolam in the periplasm. Midazolam-glucuronide beta-glucuronidase  extracellular, periplasmatic, no gene assigned.
- H2O + Midazolam Glucuronide => D-glucuronate + Midazolam in the periplasm. Midazolam Glucuronide beta-glucuronidase  extracellular, periplasmatic, no gene assigned.
- H2O + Misonidazole Glucuronide => D-glucuronate + Misonidazole in the periplasm. Misonidazole Glucuronide beta-glucuronidase  extracellular, periplasmatic, no gene assigned.
- H2O + Morphine 3-Glucuronide => D-glucuronate + H+ + Morphine in the periplasm. Morphine 3-Glucuronide beta-glucuronidase  extracellular, periplasmatic, no gene assigned.
- H2O + Morphine 6-Glucuronide => D-glucuronate + H+ + Morphine in the periplasm. Morphine 6-Glucuronide beta-glucuronidase  extracellular, periplasmatic, no gene assigned.
- H2O + Metronidazole Beta-D-Glucuronide => D-glucuronate + Metronidazole in the periplasm. Metronidazole Beta-D-Glucuronide beta-glucuronidase  extracellular, periplasmatic, no gene assigned.
- H2O + Nisoldipine (M5) Glucuronide => D-glucuronate + H+ + Nisoldipine (M5) in the periplasm. Nisoldipine (M5) Glucuronide beta-glucuronidase  extracellular, periplasmatic, no gene assigned.
- H2O + H+ + Norverapamil Glucuronide => D-glucuronate + Norverapamil in the periplasm. Norverapamil Glucuronide beta-glucuronidase  extracellular, periplasmatic, no gene assigned.
- 3 H+ + 3 NADPH + Nitrazepam, Benzalin, Neozepam <=> 7-Amino Nitrozepam + 2 H2O + 3 NADP+ in the cytoplasm. Nitrazepam Microbiota nitroreduction, encoded by 999417.3.2297.peg or 999417.3.3716.peg.
- N-Hydroxylated Phenacetin Glucuronide + H2O => N-Hydroxylated Phenacetin + D-glucuronate in the periplasm. N-Hydroxylated Phenacetin Glucuronide beta-glucuronidase  extracellular, periplasmatic, no gene assigned.
- H2O + O-Desmethylepigalantamine Glucuronide => D-glucuronate + O-Desmethylepigalantamine in the periplasm. O-Desmethylepigalantamine Glucuronide beta-glucuronidase  extracellular, periplasmatic, no gene assigned.
- H2O + O-Desmethylgalantamine Glucuronide => D-glucuronate + O-Desmethylgalantamine in the periplasm. O-Desmethylgalantamine Glucuronide beta-glucuronidase  extracellular, periplasmatic, no gene assigned.
- H2O + Etravarine Monohydroxylated Glucuronide (M7) => D-glucuronate + H+ + Etravarine Monohydroxylated (M1, M2, M3) in the periplasm. Etravarine Monohydroxylated Glucuronide (M7) beta-glucuronidase  extracellular, periplasmatic, no gene assigned.
- H2O + Phenobarbital O-Glucuronide => D-glucuronate + P-Hydroxyphenobarbital in the periplasm. Phenobarbital O-Glucuronide beta-glucuronidase  extracellular, periplasmatic, no gene assigned.
- H2O + 3-(3-Hydroxyphenyl)Propionate Glucuronide => D-glucuronate + p-hydroxyphenylpropionic acid in the periplasm. 3-(3-hydroxyphenyl)propionate glucuronide beta-glucuronidase  extracellular, periplasmatic, no gene assigned.
- H2O + Phenacetin Glucuronide => N-Hydroxylated Phenacetin + D-glucuronate in the periplasm. Phenacetin Glucuronide beta-glucuronidase  extracellular, periplasmatic, no gene assigned.
- H2O + Probenecid Acyl Beta-D-Glucuronide => D-glucuronate + H+ + Probenecid in the periplasm. Probenecid Acyl Beta-D-Glucuronide beta-glucuronidase  extracellular, periplasmatic, no gene assigned.
- H2O + Prontosil Glucuronide => D-glucuronate + Prontosil in the periplasm. Prontosil Glucuronide beta-glucuronidase  extracellular, periplasmatic, no gene assigned.
- H2O + Propranolol Glucuronide => D-glucuronate + Propranolol in the periplasm. Propranolol Glucuronide beta-glucuronidase  extracellular, periplasmatic, no gene assigned.
- H2O + Paroxetine Mii Glucuronide => D-glucuronate + H+ + Paroxetine Mii in the periplasm. Paroxetine Mii Glucuronide beta-glucuronidase  extracellular, periplasmatic, no gene assigned.
- H2O + Paroxetine Mi Glucuronide => D-glucuronate + H+ + Paroxetine Mi in the periplasm. Paroxetine Mi Glucuronide beta-glucuronidase  extracellular, periplasmatic, no gene assigned.
- 2 H2O + pitavastatin-glucuronide => 2 D-glucuronate + 2 H+ + pitavastatin in the periplasm. pitavastatin-glucuronide beta-glucuronidase  extracellular, periplasmatic, no gene assigned.
- H2O + pravastatin glucuronide => D-glucuronate + pravastatin in the periplasm. pravastatin glucuronide beta-glucuronidase  extracellular, periplasmatic, no gene assigned.
- 2 Brivudine + O2 + 2 phosphate => 2 (E)-5-(2-Bromovinyl)Uracil + 2 alpha-D-Ribose 1-phosphate in the cytoplasm. Pyrimidine-Nucleoside Phosphorylase (Brivudine), encoded by 999417.3.1461_17.peg.
- phosphate + Sorivudine => (E)-5-(2-Bromovinyl)Uracil + alpha-D-Ribose 1-phosphate in the cytoplasm. Pyrimidine-Nucleoside Phosphorylase (Sorivudine), encoded by 999417.3.1461_17.peg.
- H2O + Lactam N-Glucuronide Of R406 => D-glucuronate + H+ + R406 in the periplasm. Lactam N-Glucuronide Of R406 beta-glucuronidase  extracellular, periplasmatic, no gene assigned.
- H2O + Glucuronide R529 => D-glucuronate + H+ + R529 in the periplasm. Glucuronide R529 beta-glucuronidase  extracellular, periplasmatic, no gene assigned.
- H2O + regorafenib-N-β-glucuronide => D-glucuronate + H+ + Regorafenib in the periplasm. Regorafenib-glucuronide beta-glucuronidase  extracellular, periplasmatic, no gene assigned.
- H2O + Repaglinide Acyl-Beta-D-Glucuronide => D-glucuronate + H+ + Repaglinide in the periplasm. Repaglinide Acyl-Beta-D-Glucuronide beta-glucuronidase  extracellular, periplasmatic, no gene assigned.
- H2O + SKF 104557 Carbamyl Glucuronide => CO2 + D-glucuronate + H+ + SKF 104557 (N-Despropyl Ropinirole) in the periplasm. SKF 104557 Carbamyl Glucuronide beta-glucuronidase  extracellular, periplasmatic, no gene assigned.
- H2O + SKF 96990 Glucuronide => D-glucuronate + SKF 96990 in the periplasm. SKF 96990 Glucuronide beta-glucuronidase  extracellular, periplasmatic, no gene assigned.
- H2O + SKF 89124 Glucuronide => D-glucuronate + Hydroxy Ropinirole in the periplasm. SKF 89124 Glucuronide beta-glucuronidase  extracellular, periplasmatic, no gene assigned.
- 2 H2O + rosuvastatin-glucuronide => 2 D-glucuronate + 2 H+ + rosuvastatin in the periplasm. rosuvastatin-glucuronide beta-glucuronidase  extracellular, periplasmatic, no gene assigned.
- H2O + SCH 488128 => Ezetimibe + D-glucuronate in the periplasm. SCH 488128 beta-glucuronidase  extracellular, periplasmatic, no gene assigned.
- H2O + SCH 57871 Glucuronide => D-glucuronate + SCH 57871 in the periplasm. SCH 57871 Glucuronide beta-glucuronidase  extracellular, periplasmatic, no gene assigned.
- H2O + Nw 1689 Acyl Glucuronide => D-glucuronate + H+ + Nw 1689 (N-Dealkylated Safinamide) in the periplasm. Nw 1689 Acyl Glucuronide beta-glucuronidase  extracellular, periplasmatic, no gene assigned.
- H2O + Sulfathiazole Glucuronide => D-glucuronate + Sulfathiazole in the periplasm. Sulfathiazole Glucuronide beta-glucuronidase  extracellular, periplasmatic, no gene assigned.
- H2O + simvastatin-acyl-glucuronide => D-glucuronate + H+ + simvastatin dihydroxy acid form in the periplasm. simvastatin-acyl-glucuronide beta-glucuronidase  extracellular, periplasmatic, no gene assigned.
- H2O + 2-Sulfamoylacetylphenol Glucuronide => D-glucuronate + H+ + 2-Sulfamoylacetylphenol in the periplasm. 2-Sulfamoylacetylphenol Glucuronide beta-glucuronidase  extracellular, periplasmatic, no gene assigned.
- H2O + SN38 glucuronide => D-glucuronate + H+ + SN-38 in the periplasm. SN38 glucuronide beta-glucuronidase  extracellular, periplasmatic, no gene assigned.
- H2O + Sulfinpyrazone Glucuronide => D-glucuronate + Sulfinpyrazone in the periplasm. Sulfinpyrazone Glucuronide beta-glucuronidase  extracellular, periplasmatic, no gene assigned.
- H2O + Sulfinpyrazone Sulfone Glucuronide => D-glucuronate + Sulfinpyrazone Sulfone in the periplasm. Sulfinpyrazone Sulfone Glucuronide beta-glucuronidase  extracellular, periplasmatic, no gene assigned.
- H2O + Sitagliptin M3 (Ether Glucuronide Conjugate Of A Hydroxylated Derivative) => D-glucuronate + Sitagliptin in the periplasm. Sitagliptin M3 (Ether Glucuronide Conjugate Of A Hydroxylated Derivative) beta-glucuronidase  extracellular, periplasmatic, no gene assigned.
- H2O + H+ + Sitagliptin M4 (N-Carbomyl Glucuronide Conjugate) => CO2 + D-glucuronate + Sitagliptin in the periplasm. Sitagliptin M4 (N-Carbomyl Glucuronide Conjugate) beta-glucuronidase  extracellular, periplasmatic, no gene assigned.
- S-4-Hydroxywarfarin Glucuronate + H2O => S-4-Hydroxywarfarin + D-glucuronate + 2 H+ in the periplasm. S-4-Hydroxywarfarin Glucuronate beta-glucuronidase  extracellular, periplasmatic, no gene assigned.
- S-6-Hydroxywarfarin Glucuronate + H2O => S-6-Hydroxywarfarin + D-glucuronate + 2 H+ in the periplasm. S-6-Hydroxywarfarin Glucuronate beta-glucuronidase  extracellular, periplasmatic, no gene assigned.
- H2O + N-(2-Methyl-3-Chlorophenyl)-Anthranilic Acid => D-glucuronate + H+ + Tolfenamic Acid in the periplasm. N-(2-Methyl-3-Chlorophenyl)-Anthranilic Acid beta-glucuronidase  extracellular, periplasmatic, no gene assigned.
- H2O + Troglitazone Glucuronide => D-glucuronate + Troglitazone in the periplasm. Troglitazone Glucuronide beta-glucuronidase  extracellular, periplasmatic, no gene assigned.
- H2O + N-(2-Hydroxymethyl-3-Chlorophenyl)-Anthranilic Acid => D-glucuronate + H+ + Tolfenamic Acid 2 in the periplasm. N-(2-Hydroxymethyl-3-Chlorophenyl)-Anthranilic Acid beta-glucuronidase  extracellular, periplasmatic, no gene assigned.
- H2O + N-(2-Hydroxymethyl-3-Chloro-4-Hydroxyphenyl)-Anthranilic Acid => D-glucuronate + H+ + Tolfenamic Acid 2A in the periplasm. N-(2-Hydroxymethyl-3-Chloro-4-Hydroxyphenyl)-Anthranilic Acid beta-glucuronidase  extracellular, periplasmatic, no gene assigned.
- H2O + N-(2-Formyl-3-Chlorophenyl) Anthranilic Acid => D-glucuronate + H+ + Tolfenamic Acid 3 in the periplasm. N-(2-Formyl-3-Chlorophenyl) Anthranilic Acid beta-glucuronidase  extracellular, periplasmatic, no gene assigned.
- H2O + Tolfenamic Acid M4A => D-glucuronate + H+ + Tolfenamic Acid 1A in the periplasm. Tolfenamic Acid M4A beta-glucuronidase  extracellular, periplasmatic, no gene assigned.
- H2O + N-(2-Methyl-3- Chloro-4-Hydroxyphenyl)-Anthranilic Acid => D-glucuronate + H+ + Tolfenamic Acid 1A in the periplasm. N-(2-Methyl-3- Chloro-4-Hydroxyphenyl)-Anthranilic Acid beta-glucuronidase  extracellular, periplasmatic, no gene assigned.
- H2O + Tolfenamic Acid M5A => D-glucuronate + Tolfenamic Acid 1B in the periplasm. Tolfenamic Acid M5A beta-glucuronidase  extracellular, periplasmatic, no gene assigned.
- H2O + Tolfenamic Acid M5B => D-glucuronate + N-(2-Methyl-3-Chloro-5-Hydroxyphenyl)-Anthranilic Acid in the periplasm. Tolfenamic Acid M5B beta-glucuronidase  extracellular, periplasmatic, no gene assigned.
- H2O + N-(2-Methyl-3-Chloro-5-Hydroxyphenyl)-Anthranilic Acid => D-glucuronate + H+ + Tolfenamic Acid 1B in the periplasm. N-(2-Methyl-3-Chloro-5-Hydroxyphenyl)-Anthranilic Acid beta-glucuronidase  extracellular, periplasmatic, no gene assigned.
- H2O + N-(2-Carboxy-3-Chlorophenyl)-Anthranilic Acid => D-glucuronate + H+ + Tolfenamic Acid 4 in the periplasm. N-(2-Carboxy-3-Chlorophenyl)-Anthranilic Acid beta-glucuronidase  extracellular, periplasmatic, no gene assigned.
- H2O + N-(2-Methyl-3-Chloro-4-Metoxyphenyl)-Anthranilic Acid => D-glucuronate + H+ + Tolfenamic Acid 1X in the periplasm. N-(2-Methyl-3-Chloro-4-Metoxyphenyl)-Anthranilic Acid beta-glucuronidase  extracellular, periplasmatic, no gene assigned.
- H2O + Telmisartan Glucuronide => D-glucuronate + H+ + Telmisartan in the periplasm. Telmisartan Glucuronide beta-glucuronidase  extracellular, periplasmatic, no gene assigned.
- H2O + Tolcapone N-Acetyl Amino Glucuronide => D-glucuronate + Tolcapone N-Acetyl Amino Metabolite in the periplasm. Tolcapone N-Acetyl Amino Glucuronide beta-glucuronidase  extracellular, periplasmatic, no gene assigned.
- H2O + Tolcapone Amine Glucuronide => D-glucuronate + Tolcapone Amine Derivative in the periplasm. Tolcapone Amine Glucuronide beta-glucuronidase  extracellular, periplasmatic, no gene assigned.
- H2O + Tolcapone 3-Beta-D-Glucuronide => D-glucuronate + Tolcapone in the periplasm. Tolcapone 3-Beta-D-Glucuronide beta-glucuronidase  extracellular, periplasmatic, no gene assigned.
- H2O + Tempol 1-O-Glucuronide And 4-O-Glucoside => D-glucuronate + H+ + Tempol 4-O-Glucoside in the periplasm. Tempol 1-O-Glucuronide And 4-O-Glucoside beta-glucuronidase  extracellular, periplasmatic, no gene assigned.
- H2O + Tempol 4-O-Glucuronide => D-glucuronate + H+ + Tempol Hydroxylamine in the periplasm. Tempol 4-O-Glucuronide beta-glucuronidase  extracellular, periplasmatic, no gene assigned.
- H2O + thiomethyl-sulphoxide-acetaminophen-glucuronide => D-glucuronate + thiomethyl-sulphoxide-conjugate-acetaminophen in the periplasm. thiomethyl-sulphoxide-acetaminophen-glucuronide beta-glucuronidase  extracellular, periplasmatic, no gene assigned.
- 2 S-Adenosyl-L-homocysteine [cytoplasm] + Eltrombopag M3 (Glucuronide Conjugate) [periplasm] + 4 H+ [cytoplasm] + 2 NADH [cytoplasm] => 2 S-Adenosyl-L-methionine [cytoplasm] + D-glucuronate [periplasm] + 2 NAD+ [cytoplasm] + Sb-611855 (Intermediate Of M3) [periplasm]. Eltrombopag M3 (Glucuronide Conjugate) beta-glucuronidase  extracellular, periplasmatic, no gene assigned.
- S-Adenosyl-L-methionine [cytoplasm] + glucuronide-conjugate of 3-methoxy-acetaminophen [periplasm] + H2O [periplasm] => 3-methoxy-acetaminophen [periplasm] + S-Adenosyl-L-homocysteine [cytoplasm] + D-glucuronate [periplasm] + H+ [periplasm]. glucuronide-conjugate of 3-methoxy-acetaminophen beta-glucuronidase  extracellular, periplasmatic, no gene assigned.

Subsystem: Drug metabolism